iCN718 strain model 470.1869: Purine metabolism
Organism: Acinetobacter baumannii strain 470.1869
41 reactions and 28 genes.

- AMP C10H12N5O7P + H2O => Adenosine + Phosphate in the cytosol. 5'-nucleotidase (AMP) (EC 3.1.3.5), encoded by ABAYE1047 or ABAYE1886.
- Adenosine + H2O + H+ => Inosine + Ammonium in the cytosol. Adenosine deaminase (EC 3.5.4.4), encoded by ABAYE2601 or ABAYE3101.
- DAMP C10H12N5O6P + H2O <=> Deoxyadenosine + Phosphate in the cytosol. 5'-nucleotidase (dAMP) (EC 3.1.3.5, 3.1.3.89), encoded by ABAYE1047 or ABAYE1886.
- Deoxyadenosine + H2O + H+ <=> Deoxyinosine + Ammonium in the cytosol. Deoxyadenosine deaminase (EC 3.5.4.4), encoded by ABAYE2601 or ABAYE3101.
- ATP C10H12N5O13P3 + IDP C10H11N4O11P2 <=> ADP C10H12N5O10P2 + ITP C10H11N4O14P3 in the cytosol. Nucleoside diphosphate kinase  ATPIDP (EC 2.7.4.6), encoded by ABAYE3267.
- H2O + ITP C10H11N4O14P3 => H+ + IMP + Diphosphate in the cytosol. Nucleoside triphosphate pyrophosphorylase (itp) (EC 3.6.1.-, 3.6.1.8, 3.6.1.9), encoded by ABAYE3179.
- H2O + IMP => Inosine + Phosphate in the cytosol. 5'-nucleotidase (IMP) (EC 3.1.3.5, 3.1.3.99), encoded by ABAYE1047 or ABAYE1886.
- ATP C10H12N5O13P3 + DIDP; 2'-deoxyinosine-5'-diphosphate(3-) <=> ADP C10H12N5O10P2 + DITP(4-) in the cytosol. Nucleoside-diphosphate kinase (ATP dIDP) (EC 2.7.4.6), encoded by ABAYE3267.
- DITP(4-) + H2O => DIMP C10H12N4O7P + H+ + Diphosphate in the cytosol. Nucleoside triphosphate pyrophosphorylase (ditp) (EC 3.6.1.-, 3.6.1.66), encoded by ABAYE3179.
- ATP C10H12N5O13P3 + GTP C10H12N5O14P3 => AMP C10H12N5O7P + Guanosine 3'-diphosphate 5'-triphosphate + H+ in the cytosol. GTP diphosphokinase (EC 2.7.6.5), encoded by ABAYE3181.
- H2O + Guanosine 3',5'-bis(diphosphate) <=> GDP C10H12N5O11P2 + Diphosphate in the cytosol. Guanosine-3',5'-bis(diphosphate) 3'-diphosphatase (EC 3.1.7.2), encoded by ABAYE0310.
- AMP C10H12N5O7P + ATP C10H12N5O13P3 <=> 2 ADP C10H12N5O10P2 in the cytosol. Adenylate kinase (EC 2.7.4.3), encoded by ABAYE2767.
- ADP C10H12N5O10P2 + Reduced thioredoxin => DADP C10H12N5O9P2 + H2O + Oxidized thioredoxin in the cytosol. Ribonucleoside-diphosphate reductase (ADP) (EC 1.17.4.1), encoded by ABAYE3065 and ABAYE3067.
- ATP C10H12N5O13P3 + DADP C10H12N5O9P2 <=> ADP C10H12N5O10P2 + DATP C10H12N5O12P3 in the cytosol. Nucleoside-diphosphate kinase (ATP:dADP) (EC 2.7.4.6), encoded by ABAYE3267.
- DATP C10H12N5O12P3 + GMP C10H12N5O8P <=> DADP C10H12N5O9P2 + GDP C10H12N5O11P2 in the cytosol. Guanylate kinase  GMPdATP (EC 2.7.4.8), encoded by ABAYE0312.
- ATP C10H12N5O13P3 + DAMP C10H12N5O6P <=> ADP C10H12N5O10P2 + DADP C10H12N5O9P2 in the cytosol. Deoxyadenylate kinase (EC 2.7.4.11, 2.7.4.13, 2.7.4.3), encoded by ABAYE2767.
- ATP C10H12N5O13P3 + GDP C10H12N5O11P2 <=> ADP C10H12N5O10P2 + GTP C10H12N5O14P3 in the cytosol. Nucleoside-diphosphate kinase (ATP:GDP) (EC 2.7.4.6), encoded by ABAYE3267.
- GDP C10H12N5O11P2 + Reduced thioredoxin => DGDP C10H12N5O10P2 + H2O + Oxidized thioredoxin in the cytosol. Ribonucleoside-diphosphate reductase (GDP) (EC 1.17.4.1), encoded by ABAYE3065 and ABAYE3067.
- ATP C10H12N5O13P3 + DGMP C10H12N5O7P <=> ADP C10H12N5O10P2 + DGDP C10H12N5O10P2 in the cytosol. Deoxyguanylate kinase (dGMP:ATP) (EC 2.7.4.12, 2.7.4.13, 2.7.4.8), encoded by ABAYE0312.
- ATP C10H12N5O13P3 + DGDP C10H12N5O10P2 <=> ADP C10H12N5O10P2 + DGTP C10H12N5O13P3 in the cytosol. Nucleoside-diphosphate kinase (ATP:dGDP) (EC 2.7.4.6), encoded by ABAYE3267.
- DGTP C10H12N5O13P3 + H2O => Deoxyguanosine + Inorganic triphosphate in the cytosol. Nucleoside triphosphate tripolyhydrolase (EC 3.1.5.1), encoded by ABAYE0911.
- DGMP C10H12N5O7P + H2O <=> Deoxyguanosine + Phosphate in the cytosol. 5'-nucleotidase (dGMP) (EC 3.1.3.5, 3.1.3.89), encoded by ABAYE1047 or ABAYE1886.
- DGTP C10H12N5O13P3 + H2O => DGMP C10H12N5O7P + H+ + Diphosphate in the cytosol. Nucleoside triphosphate pyrophosphorylase (dgtp) (EC 3.6.1.-, 3.6.1.19, 3.6.1.9), encoded by ABAYE3179.
- ADPribose C15H21N5O14P2 + H2O => AMP C10H12N5O7P + 2 H+ + Alpha-D-Ribose 5-phosphate in the cytosol. ADPribose diphosphatase (EC 3.6.1.13), encoded by ABAYE3519.
- ATP C10H12N5O13P3 + Alpha-D-Ribose 5-phosphate <=> AMP C10H12N5O7P + H+ + 5-Phospho-alpha-D-ribose 1-diphosphate in the cytosol. Phosphoribosylpyrophosphate synthetase (EC 2.7.6.1), encoded by ABAYE1789 or ABAYE2981.
- Hypoxanthine + 5-Phospho-alpha-D-ribose 1-diphosphate => IMP + Diphosphate in the cytosol. Hypoxanthine phosphoribosyltransferase (Hypoxanthine) (EC 2.4.2.8), encoded by ABAYE3887.
- 5-Phospho-alpha-D-ribose 1-diphosphate + Xanthine => Diphosphate + Xanthosine 5'-phosphate in the cytosol. Xanthine phosphoribosyltransferase (EC 2.4.2.22, 2.4.2.8), encoded by ABAYE3887.
- H2O + Xanthosine 5'-phosphate => Phosphate + Xanthosine in the cytosol. 5'-nucleotidase (XMP) (EC 3.1.3.5), encoded by ABAYE1047 or ABAYE1886.
- Adenine + 5-Phospho-alpha-D-ribose 1-diphosphate <=> AMP C10H12N5O7P + Diphosphate in the cytosol. Adenine phosphoribosyltransferase (EC 2.4.2.7, 2.4.2.8), encoded by ABAYE3887.
- P1,P4-Bis(5'-adenosyl) tetraphosphate + H2O => 2 ADP C10H12N5O10P2 + 2 H+ in the cytosol. Ap4A hydrolase (EC 3.6.1.41), encoded by ABAYE0491.
- H2O + Hypoxanthine + NAD+ <=> H+ + NADH + Xanthine in the cytosol. Hypoxanthine dehydrogenase (EC 1.17.1.4), encoded by ABAYE1114 and ABAYE1115.
- H2O + NAD+ + Xanthine <=> H+ + NADH + Urate C5H4N4O3 in the cytosol. Xanthine dehydrogenase (EC 1.17.1.4), encoded by ABAYE1114 and ABAYE1115.
- Guanine + H2O + H+ <=> Ammonium + Xanthine in the cytosol. Guanine deaminase (EC 3.5.4.3), encoded by ABAYE2396 or ABAYE3885.
- Guanosine 3,5-bis(diphosphate) + H+ + Phosphate => Guanosine 3'-diphosphate 5'-triphosphate + H2O in the cytosol. Polyphosphate phosphohydrolase, encoded by ABAYE3154.
- GTP C10H12N5O14P3 + H2O => GMP C10H12N5O8P + H+ + Diphosphate in the cytosol. Nucleoside triphosphate pyrophosphorylase (gtp) (EC 3.6.1.-, 3.6.1.8, 3.6.1.9), encoded by ABAYE3179.
- GMP C10H12N5O8P + H2O => Guanosine + Phosphate in the cytosol. 5'-nucleotidase (GMP) (EC 3.1.3.5), encoded by ABAYE1047 or ABAYE1886.
- H2O + XTP => H+ + Diphosphate + Xanthosine 5'-phosphate in the cytosol. Nucleoside triphosphate pyrophosphorylase (xtp) (EC 3.6.1.-, 3.6.1.66), encoded by ABAYE3179.
- 5-amino-1-(5-phospho-D-ribosyl)imidazole + CO2 <=> 5-amino-1-(5-phospho-D-ribosyl)imidazole-4-carboxylate + H+ in the cytosol. Phosphoribosylaminoimidazole carboxylase (EC 4.1.1.21), encoded by ABAYE1027.
- ATP C10H12N5O13P3 => ADP C10H12N5O10P2 + Phosphate in the cytosol. ATPB, encoded by ABAYE3296.
- Allantoate + H2O + H+ <=> (-)-Ureidoglycolate + Urea CH4N2O in the cytosol. ATAH_1, encoded by ABAYE2292 or ABAYE2344.
- H2O + 2 H+ + (-)-Ureidoglycolate => CO2 + Glyoxylate + 2 Ammonium in the cytosol. Ureidoglycolate hydrolase (EC 3.5.1.116, 3.5.3.19), encoded by ABAYE0127.